One subsystem of AGORA2 Salmonella enterica subsp enterica serovar Agona str 43 E 09, a genome-scale metabolic model of Salmonella enterica subsp enterica serovar Agona str 43 E 09, version 2.01: 24 reactions and 18 genes.

reaction | equation | compartment | EC | gene rule | PMID
oxidoreductase | 2-Octaprenyl-3-methyl-6-methoxy-1,4-benzoquinone + NADPH + O2 -> H2O + NADP+ + 2-Octaprenyl-3-methyl-5-hydroxy-6-methoxy-1,4-benzoquinone | cytosol | 1.14.13.- | 1265670.3.640_16.peg | -
3-demethylubiquinone-9 3-o-methyltransferase | S-Adenosyl-L-methionine + 2-Octaprenyl-3-methyl-5-hydroxy-6-methoxy-1,4-benzoquinone <-> S-Adenosyl-L-homocysteine + Ubiquinone-8 | cytosol | 2.1.1.64 | 1265670.3.2218_11.peg or 1265670.3.2218_11.peg or 1265670.3.4450_11.peg or 1265670.3.4450_11.peg | -
S-adenosylmethione:2-demthylmenaquinone methyltransferase (menaquinone 8) | 2-Demethylmenaquinone 8 + S-Adenosyl-L-methionine <-> S-Adenosyl-L-homocysteine + H+ + Menaquinone 8 | cytosol | - | 1265670.3.3869.peg | -
S-adenosylmethione:2-demthylmenaquinole methyltransferase (menaquinone 8) | 2-Demethylmenaquinol 8 + S-Adenosyl-L-methionine -> S-Adenosyl-L-homocysteine + H+ + Menaquinol 8 | cytosol | 2.1.1.163 | - | -
Chorismate pyruvate lyase | chorismate -> 4-hydroxybenzoate + Pyruvate | cytosol | 4.1.3.40 | 1265670.3.3711_1.peg | -
Hydroxybenzoate octaprenyltransferase | 4-hydroxybenzoate + all-trans-Octaprenyl diphosphate -> 3-Octaprenyl-4-hydroxybenzoate + Diphosphate | cytosol | 2.5.1.39 | 1265670.3.3712_4.peg | -
Octaprenyl-hydroxybenzoate decarboxylase | 3-Octaprenyl-4-hydroxybenzoate + H+ -> 2-Octaprenylphenol + CO2 | cytosol | 4.1.1.- | 1265670.3.3861_6.peg | -
R04987 | 2-Octaprenylphenol + H+ + NADPH + O2 -> 2-Octaprenyl-6-hydroxyphenol + H2O + NADP+ | cytosol | 1.14.13.- | 1265670.3.905.peg | -
2-octaprenyl-6-hydroxyphenol methylase | 2-Octaprenyl-6-hydroxyphenol + S-Adenosyl-L-methionine -> 2-Octaprenyl-6-methoxyphenol + S-Adenosyl-L-homocysteine + H+ | cytosol | 2.1.1.222, 2.1.1.64 | 1265670.3.2218_11.peg or 1265670.3.2218_11.peg or 1265670.3.4450_11.peg or 1265670.3.4450_11.peg | -
2-octaprenyl-6-methoxyphenol hydroxylase | 2-Octaprenyl-6-methoxyphenol + O2 -> 2-Octaprenyl-6-methoxy-1,4-benzoquinone + H2O | cytosol | 1.14.13.- | 1265670.3.908.peg | -
2-octaprenyl-6-methoxyphenol hydroxylase (anaerobic) | 2-Octaprenyl-6-methoxyphenol + 2 ATP + 3 H2O + NAD+ -> 2-Octaprenyl-6-methoxy-1,4-benzoquinol + 2 ADP + 3 H+ + NADH + 2 phosphate | cytosol | 1.14.13.- | - | -
2-Octaprenyl-6-methoxy-benzoquinol methylase | 2-Octaprenyl-6-methoxy-1,4-benzoquinol + S-Adenosyl-L-methionine -> 2-Octaprenyl-3-methyl-6-methoxy- 1,4-benzoquinol + S-Adenosyl-L-homocysteine + H+ | cytosol | 2.1.1.201 | - | -
2-Octaprenyl-3-methyl-6-methoxy-1,4-benzoquinol hydroxylase (anaerobic) | 2-Octaprenyl-3-methyl-6-methoxy- 1,4-benzoquinol + 2 ATP + 3 H2O + NAD+ -> 2-Octaprenyl-3-methyl-5-hydroxy-6-methoxy-1,4-benzoquinol + 2 ADP + 3 H+ + NADH + 2 phosphate | cytosol | 1.14.13.- | - | -
3-Dimethylubiquinonol 3-methyltransferase | 2-Octaprenyl-3-methyl-5-hydroxy-6-methoxy-1,4-benzoquinol + S-Adenosyl-L-methionine -> S-Adenosyl-L-homocysteine + H+ + Ubiquinol-8 | cytosol | 2.1.1.64 | - | -
2-Octaprenylphenol hydroxylase (anaerobic) | 2-Octaprenylphenol + 2 ATP + 3 H2O + NAD+ -> 2-Octaprenyl-6-hydroxyphenol + 2 ADP + 3 H+ + NADH + 2 phosphate | cytosol | - | - | -
isochorismate synthase | chorismate <-> Isochorismate | cytosol | 5.4.99.6 | 1265670.3.268.peg | -
2-succinyl-5-enolpyruvyl-6-hydroxy-3-cyclohexene-1-carboxylic-acid synthase | 2-Oxoglutarate + H+ + Isochorismate -> 2-Succinyl-5-enolpyruvyl-6-hydroxy-3-cyclohexene-1-carboxylate + CO2 | cytosol | 2.2.1.9 | 1265670.3.269.peg | -
2-succinyl-6-hydroxy-2,4-cyclohexadiene-1-carboxylate synthase | 2-Succinyl-5-enolpyruvyl-6-hydroxy-3-cyclohexene-1-carboxylate -> 2-Succinyl-6-hydroxy-2,4-cyclohexadiene-1-carboxylate + Pyruvate | cytosol | 4.2.99.20 | 1265670.3.270.peg | -
O-succinylbenzoate-CoA synthase | 2-Succinyl-6-hydroxy-2,4-cyclohexadiene-1-carboxylate -> H2O + o-Succinylbenzoate | cytosol | 4.2.1.- | 1265670.3.272.peg | -
o-succinylbenzoate-CoA ligase | ATP + CoA + o-Succinylbenzoate -> AMP + Diphosphate + O-Succinylbenzoyl-CoA | cytosol | 6.2.1.26 | 1265670.3.273.peg | -
1,4-dihydroxy-2-naphthoyl-CoA synthase | H+ + O-Succinylbenzoyl-CoA -> 1,4-Dihydroxy-2-naphthoyl-CoA + H2O | cytosol | - | SA43_RS08080 | -
1,4-dihydroxy-2-naphthoyl-CoA hydrolase | 1,4-Dihydroxy-2-naphthoyl-CoA + H2O -> CoA + 1,4-Dihydroxy-2-naphthoate + H+ | cytosol | - | 1265670.3.1319.peg | -
1,4-dihydroxy-2-naphthoate octaprenyltransferase | 1,4-Dihydroxy-2-naphthoate + all-trans-Octaprenyl diphosphate -> 2-Demethylmenaquinone 8 + CO2 + H+ + Diphosphate | cytosol | - | 1265670.3.3807.peg | -
naphthoate synthase | O-Succinylbenzoyl-CoA -> CoA + 1,4-Dihydroxy-2-naphthoate | cytosol | 4.1.3.36 | 1265670.3.271.peg | -

Genes: 1265670.3.640_16.peg, 1265670.3.908.peg, 1265670.3.3869.peg, 1265670.3.3711_1.peg, 1265670.3.3807.peg, SA43_RS08080, 1265670.3.2218_11.peg, 1265670.3.4450_11.peg, 1265670.3.3712_4.peg, 1265670.3.268.peg, 1265670.3.1319.peg, 1265670.3.905.peg, 1265670.3.271.peg, 1265670.3.3861_6.peg, 1265670.3.269.peg, 1265670.3.270.peg, 1265670.3.273.peg, 1265670.3.272.peg

Subsystem: Ubiquinone and other terpenoid-quinone biosynthesis